One subsystem of The Consensus Genome-Scale Metabolic Model of Yeast (hongzhonglu/digital_cell_course), a genome-scale metabolic model of Saccharomyces cerevisiae S288C: 5 reactions and 5 genes.

reaction | equation | compartment | EC | gene rule | PMID
acetaldehyde condensation | 2 acetaldehyde -> (R)-acetoin | cytoplasm | 4.1.1.-, 4.1.1.1, 4.1.1.43, 4.1.1.74 | PDC6 [YGR087C] or PDC1 [YLR044C] or PDC5 [YLR134W] | 12902239
(R)-Acetoin:NAD+ oxidoreductase | H+ + NADH + diacetyl -> (R)-acetoin + NAD | cytoplasm | 1.1.1.303 | BDH2 [YAL061W] | -
Probable diacetyl reductase [(R)-acetoin forming] 2 (EC 1.1.1.303) | NAD [nucleus] + (R)-acetoin [nucleus] <-> H+ [cytoplasm] + diacetyl [nucleus] + NADH [nucleus] | several | 1.1.1.303 | BDH2 [YAL061W] | -
Acetoacetate:CoA ligase (AMP-forming) | ATP + CoA + acetoacetate -> acetoacetyl-CoA + AMP + diphosphate | cytoplasm | 6.2.1.16 | - | -
meso-2,3-butanediol dehydrogenase | NAD + meso-2,3-butanediol <-> H+ + NADH + acetoin | cytoplasm | 1.1.1.- | BDH2 [YAL061W] or BDH1 [YAL060W] | -

Genes: PDC6, PDC1, PDC5, BDH2, BDH1

Subsystem: Butanoate metabolism